Riboflavin metabolism in Lactobacillus crispatus
Subsystem of Lactobacillus crispatus strain DISK12 (Tjmoutinho/Lactobacillus), a genome-scale metabolic model of Lactobacillus crispatus. It holds 8 reactions and 5 genes.
The model file names no subsystems; reactions are grouped by the subsystem or pathway that their identifiers have in BiGG, VMH, KEGG or MetaCyc, so a group may be only a fragment of its pathway.

1. D-ribulose 5-phosphate formate-lyase (L-3,4-dihydroxybutan-2-one 4-phosphate-forming), EC 4.1.99.12
   D-Ribulose5-phosphate => Formate + H+ + 3-4-dihydroxy-2-butanone4-phosphate  (cytosol)
   Genes: 47770_._138_._peg_._1184 and 47770_._138_._peg_._1184

2. 5-amino-6-(D-ribitylamino)uracil butanedionetransferase, EC 2.5.1.78
   4--1-D-Ribitylamino-5-aminouracil + 3-4-dihydroxy-2-butanone4-phosphate <=> 2 H2O + Phosphate + H+ + 6-7-Dimethyl-8--1-D-ribityllumazine  (cytosol)
   Genes: 47770_._138_._peg_._1185

3. 6,7-Dimethyl-8-(1-D-ribityl)lumazine:6,7-dimethyl-8-(1-D-ribityl)lumazine 2,3-butanediyltransferase, EC 2.5.1.9
   H+ + 2 6-7-Dimethyl-8--1-D-ribityllumazine => Riboflavin + 4--1-D-Ribitylamino-5-aminouracil  (cytosol)
   Genes: 47770_._138_._peg_._1183

4. ATP:riboflavin 5'-phosphotransferase, EC 2.7.1.26
   ATP + Riboflavin <=> ADP + FMN + H+  (cytosol)
   Genes: 47770_._138_._peg_._2645 and 47770_._138_._peg_._2645

5. ATP:FMN adenylyltransferase, EC 2.7.7.2
   ATP + FMN => PPi + FAD  (cytosol)
   Genes: 47770_._138_._peg_._2645 and 47770_._138_._peg_._2645

6. GTP 7,8-8,9-dihydrolase (diphosphate-forming), EC 3.5.4.25
   3 H2O + GTP => PPi + Formate + 3 H+ + 2,5-Diamino-6-(5'-phosphoribosylamino)-4-pyrimidineone  (cytosol)
   Genes: 47770_._138_._peg_._1184

7. 2,5-Diamino-6-hydroxy-4-(5-phosphoribosylamino)-pyrimidine 2-aminohydrolase, EC 3.5.4.26
   H2O + H+ + 2,5-Diamino-6-(5'-phosphoribosylamino)-4-pyrimidineone => NH3 + 5-Amino-6--5-phosphoribosylaminouracil  (cytosol)
   Genes: 47770_._138_._peg_._1182 and 47770_._138_._peg_._1182

8. 5-amino-6-(5-phosphoribitylamino)uracil:NADP+ 1'-oxidoreductase, EC 1.1.1.193
   NADP + 5-Amino-6--5-phosphoribitylaminouracil <=> NADPH + H+ + 5-Amino-6--5-phosphoribosylaminouracil  (cytosol)
   Genes: 47770_._138_._peg_._1182 or 47770_._138_._peg_._1182

Genes: 47770_._138_._peg_._1184, 47770_._138_._peg_._2645, 47770_._138_._peg_._1185, 47770_._138_._peg_._1183, 47770_._138_._peg_._1182